One subsystem of KBase model GCF_000165505.1, a genome-scale metabolic model of Ilyobacter polytropus DSM 2926: 16 reactions and 25 genes.
The model file names no subsystems; reactions are grouped by the subsystem or pathway that their identifiers have in BiGG, VMH, KEGG or MetaCyc, so a group may be only a fragment of its pathway.

- ATP + L-Aspartate <-> ADP + 4-Phospho-L-aspartate in the cytosol. ATP:L-aspartate 4-phosphotransferase (EC 2.7.2.4), encoded by ILYOP_RS03425 and ILYOP_RS04785 and ILYOP_RS12405 and ILYOP_RS13630. KEGG R00480.
- NADPH + H+ + 4-Phospho-L-aspartate -> NADP + Phosphate + L-Aspartate4-semialdehyde in the cytosol. L-Aspartate-4-semialdehyde:NADP+ oxidoreductase (phosphorylating) (EC 1.2.1.11), encoded by ILYOP_RS13620 and ILYOP_RS03415. KEGG R02291.
- NAD + L-Homoserine <-> NADH + H+ + L-Aspartate4-semialdehyde in the cytosol. L-Homoserine:NAD+ oxidoreductase (EC 1.1.1.3), encoded by ILYOP_RS05080 and ILYOP_RS03420. KEGG R01773.
- NADP + L-Homoserine <-> NADPH + H+ + L-Aspartate4-semialdehyde in the cytosol. L-Homoserine:NADP+ oxidoreductase (EC 1.1.1.3), encoded by ILYOP_RS05080 and ILYOP_RS03420. KEGG R01775.
- ATP + Glycerate <-> ADP + H+ + 3-Phosphoglycerate in the cytosol. ATP:(R)-glycerate 3-phosphotransferase (EC 2.7.1.31), encoded by ILYOP_RS02480 and ILYOP_RS03845. KEGG R01514.
- NAD + 3-Phosphoglycerate <-> NADH + H+ + 3-Phosphonooxypyruvate in the cytosol. 3-Phospho-D-glycerate:NAD+ 2-oxidoreductase (EC 1.1.1.95), encoded by ILYOP_RS10710 and ILYOP_RS02935 and ILYOP_RS05405. KEGG R01513.
- 2-Oxoglutarate + phosphoserine <-> L-Glutamate + 3-Phosphonooxypyruvate in the cytosol. 3-Phosphoserine:2-oxoglutarate aminotransferase (EC 2.6.1.52), encoded by ILYOP_RS11560. KEGG R04173.
- ATP + L-Homoserine <-> ADP + H+ + O-Phospho-L-homoserine in the cytosol. ATP:L-homoserine O-phosphotransferase (EC 2.7.1.39), encoded by ILYOP_RS03430. KEGG R01771.
- H2O + O-Phospho-L-homoserine -> Phosphate + L-Threonine in the cytosol. O-phospho-L-homoserine phosphate-lyase (adding water;L-threonine-forming) (EC 4.2.3.1, 4.2.99.2), encoded by ILYOP_RS03435. KEGG R01466.
- L-Threonine -> NH3 + 2-Oxobutyrate in the cytosol. L-threonine ammonia-lyase (2-oxobutanoate-forming) (EC 4.3.1.19), encoded by ILYOP_RS06200. KEGG R00996.
- L-Threonine <-> Glycine + Acetaldehyde in the cytosol. L-threonine acetaldehyde-lyase (glycine-forming) (EC 4.1.2.5), encoded by ILYOP_RS13550 and ILYOP_RS04550. KEGG R00751.
- H2O + Glycine + 5-10-Methylenetetrahydrofolate <-> L-Serine + Tetrahydrofolate in the cytosol. 5,10-Methylenetetrahydrofolate:glycine hydroxymethyltransferase (EC 2.1.2.1), encoded by ILYOP_RS02300. KEGG R00945.
- L-Serine -> NH3 + Pyruvate in the cytosol. L-serine ammonia-lyase (EC 4.2.1.13, 4.3.1.17, 4.3.1.19), encoded by ILYOP_RS00075. KEGG R00220.
- Pyruvate + L-Serine <-> L-Alanine + Hydroxypyruvate in the cytosol. L-Serine:pyruvate aminotransferase (EC 2.6.1.51), encoded by ILYOP_RS06165. KEGG R00585.
- L-Serine + Indoleglycerol phosphate -> H2O + L-Tryptophan + Glyceraldehyde3-phosphate in the cytosol. L-serine hydro-lyase [adding 1-C-(indol-3-yl)glycerol 3-phosphate; L-tryptophan and glyceraldehyde-3-phosphate-forming] (EC 4.2.1.20), encoded by ILYOP_RS12365 and ILYOP_RS12360. KEGG R02722.
- H2O + phosphoserine -> Phosphate + L-Serine in the cytosol. O-phospho-L-serine phosphohydrolase (EC 3.1.3.3), encoded by ILYOP_RS13020. KEGG R00582.

Genes: ILYOP_RS00075, ILYOP_RS03425, ILYOP_RS04785, ILYOP_RS12405, ILYOP_RS13630, ILYOP_RS02480, ILYOP_RS03845, ILYOP_RS02300, ILYOP_RS05080, ILYOP_RS03420, ILYOP_RS13620, ILYOP_RS03415, ILYOP_RS06200, ILYOP_RS06165, ILYOP_RS03430, ILYOP_RS13020, ILYOP_RS03435, ILYOP_RS10710, ILYOP_RS02935, ILYOP_RS05405, ILYOP_RS13550, ILYOP_RS04550, ILYOP_RS12365, ILYOP_RS12360, ILYOP_RS11560

Subsystem: Glycine, serine and threonine metabolism